# De Novo Triacylglycerol Biosynthesis TG(i-20:0/a-15:0/i-15:0) (SMP0111173, PW112216)

Organism: Bos taurus
Category: Metabolic

## Summary
A triglyceride (TG, triacylglycerol, TAG, or triacylglyceride) is an ester derived from glycerol and three fatty acids. Triglycerides are the main constituents of body fat in humans and other animals, as well as vegetable fat. They are also present in the blood to enable the bidirectional transference of adipose fat and blood glucose from the liver, and are a major component of human skin oils (Wikipedia). De novo biosynthesis of triglycerides is also known as the phosphatidic acid pathway, and it is mainly associated with the liver and adipose tissue. All membrane-localized enzymes are coloured dark green in the image. First, dihydroxyacetone phosphate (or glycerone phosphate) from glycolysis is used by the cytosolic enzyme glycerol-3-phosphate dehydrogenase [NAD(+)] to synthesize sn-glycerol 3-phosphate. Second, the mitochondrial outer membrane enzyme glycerol-3-phosphate acyltransferase esterifies an acyl-group to the sn-1 position of sn-glycerol 3-phosphate to form 1-acyl-sn-glycerol 3-phosphate (lysophosphatidic acid or LPA). The next three steps are localized to the endoplasmic reticulum membrane. The enzyme 1-acyl-sn-glycerol-3-phosphate acyltransferase converts LPA into phosphatidic acid (1,2-diacyl-sn-glycerol 3-phosphate) by esterifying an acyl-group to the sn-2 position of the glycerol backbone. Next, magnesium-dependent phosphatidate phosphatase catalyzes the conversion of phosphatidic acid into diacylglycerol. Last, the enzyme diacylglycerol O-acyltransferase synthesizes triacylglycerol from diacylglycerol and a fatty acyl-CoA.

## Reactions and transport
1. NADH + Dihydroxyacetone phosphate + Hydrogen Ion => NAD + Glycerol 3-phosphate; catalyst: Glycerol-3-phosphate dehydrogenase [NAD(+)], cytoplasmic (GPD1)
2. Isoeicosanoyl-CoA + Glycerol 3-phosphate => Coenzyme A + LPA(i-20:0/0:0); catalyst: Dihydroxyacetone phosphate acyltransferase (GNPAT)
3. Transport: LPA(i-20:0/0:0) [Mitochondrial Outer Membrane] => LPA(i-20:0/0:0) [Endoplasmic Reticulum Membrane]
4. Anteisopentadecanoyl-CoA + LPA(i-20:0/0:0) => Coenzyme A + PA(i-20:0/a-15:0); catalyst: 1-acyl-sn-glycerol-3-phosphate acyltransferase alpha (AGPAT1)
5. Water + PA(i-20:0/a-15:0) => DG(i-20:0/a-15:0/0:0) + Phosphate; catalyst: Lipin 1 (LPIN1)
6. DG(i-20:0/a-15:0/0:0) + Isopentadecanoyl-CoA => Coenzyme A + TG(i-20:0/a-15:0/i-15:0); catalyst: Diacylglycerol O-acyltransferase 1 (DGAT1)

## Linked pathways
Glycolysis via Dihydroxyacetone phosphate

## Proteins
Glycerol-3-phosphate dehydrogenase [NAD(+)], cytoplasmic (GPD1, Q5EA88); Dihydroxyacetone phosphate acyltransferase (GNPAT, A4IF87); Lipin 1 (LPIN1, E1BPE8); Diacylglycerol O-acyltransferase 1 (DGAT1, Q8MK44); 1-acyl-sn-glycerol-3-phosphate acyltransferase alpha (AGPAT1, Q95JH2)

## Metabolites
Anteisopentadecanoyl-CoA; Coenzyme A; DG(i-20:0/a-15:0/0:0); Dihydroxyacetone phosphate; Glycerol 3-phosphate; Hydrogen Ion; Isoeicosanoyl-CoA; Isopentadecanoyl-CoA; LPA(i-20:0/0:0); NAD; NADH; PA(i-20:0/a-15:0); Phosphate; TG(i-20:0/a-15:0/i-15:0); Water